One subsystem of 1123523.3 (emmamglass/PATHGENN), a genome-scale metabolic model of Staphylococcus aureus subsp. aureus 11819-97: 22 reactions and 20 genes.
The model file names no subsystems; reactions are grouped by the subsystem or pathway that their identifiers have in BiGG, VMH, KEGG or MetaCyc, so a group may be only a fragment of its pathway.
The model names genes by KEGG entries, such as suz:MS7_1000. These are probably homologs, not this organism's own genes.

- Chorismate <-> Isochorismate in the cytosol. Menf (EC 5.4.4.2, 5.4.99.6), encoded by suz:MS7_1000.
- 2-Oxoglutarate + H+ + Isochorismate -> CO2 + 2-Succinyl-5-enolpyruvyl-6-hydroxy-3-cyclohexene-1-carboxylate in the cytosol. Sephchc Synthase (EC 2.2.1.9), encoded by sac:SACOL1052.
- 2-Succinyl-5-enolpyruvyl-6-hydroxy-3-cyclohexene-1-carboxylate -> SHCHC + Pyruvate in the cytosol. 5-Enolpyruvoyl-6-Hydroxy-2-Succinylcyclohex-3-Ene-1-Carboxylate Pyruvate-Lyase [(1R,6R)-6-Hydroxy-2-Succinylcyclohexa-2,4-Diene-1-Carboxylate-Forming] (EC 4.2.99.20), encoded by suz:MS7_1002.
- SHCHC -> Succinylbenzoate + H2O in the cytosol. (1R,6R)-6-hydroxy-2-succinylcyclohexa-2,4-diene-1-carboxylate hydrolyase (2-succinylbenzoate-forming) (EC 4.2.1.113), encoded by suz:MS7_1794.
- Succinylbenzoate + ATP + CoA -> Succinylbenzoyl-CoA + PPi + AMP + H+ in the cytosol. O-Succinylbenzoate:CoA ligase (AMP-forming) (EC 6.2.1.26), encoded by sam:MW1735.
- Succinylbenzoyl-CoA + H+ <-> 1,4-Dihydroxy-2-naphthoyl-CoA + H2O in the cytosol. Naphthoate Synthase (EC 4.1.3.36), encoded by sar:SAR1019.
- H2O + 1,4-Dihydroxy-2-naphthoyl-CoA -> CoA + H+ + 1-4-Dihydroxy-2-naphthoate in the cytosol. 1,4-dihydroxy-2-naphthoyl-CoA hydrolase (EC 3.1.2.28), encoded by sdp:NCTC12225_02125.
- 1-4-Dihydroxy-2-naphthoate + Phytyl diphosphate -> Demethylphylloquinone + CO2 + PPi + 2 H+ in the cytosol. rxn04673 (EC 2.5.1.-), encoded by sau:SA0894.
- S-Adenosyl-L-methionine + Demethylphylloquinone -> Vitamin K1 + S-Adenosyl-homocysteine + H+ in the cytosol. rxn04674 (EC 2.1.1.163), encoded by sau:SA1303.
- 2-Octaprenyl-3-methyl-5-hydroxy-6-methoxy-1,4-benzoquinone + S-Adenosyl-L-methionine <-> Ubiquinone-8 + S-Adenosyl-homocysteine + 3 H+ in the cytosol. R05614 (EC 2.1.1.64), encoded by span:AWL63_07680.
- 2-Octaprenyl-6-hydroxyphenol + S-Adenosyl-L-methionine <-> 2-Octaprenyl-6-methoxyphenol + S-Adenosyl-homocysteine + H+ in the cytosol. S-Adenosyl-L-Methionine:3-(All-Trans-Octaprenyl)Benzene-1,2-Diol 2-O-Methyltransferase (EC 2.1.1.222), encoded by span:AWL63_07680.
- 3-Polyprenylcatechol + S-Adenosyl-L-methionine <-> 2-Polyprenyl-6-methoxyphenol + S-Adenosyl-homocysteine + H+ in the cytosol. S-Adenosyl-L-Methionine:3-Polyprenylcatechol 1-O-Methyltransferase; (EC 2.1.1.-, 2.1.1.222), encoded by span:AWL63_07680.
- 2-Polyprenyl-3-methyl-5-hydroxy-6-methoxy-1,4-benzoquinone + S-Adenosyl-L-methionine <-> S-Adenosyl-homocysteine + Q in the cytosol. R08781 (EC 2.1.1.114, 2.1.1.64), encoded by span:AWL63_07680.
- 2-Polyprenyl-6-methoxy-1,4-benzoquinone + S-Adenosyl-L-methionine <-> 2-Polyprenyl-3-methyl-6-methoxy-1,4-benzoquinone + S-Adenosyl-homocysteine + H+ in the cytosol. R08774 (EC 2.1.1.201), encoded by sau:SA1303.
- S-Adenosyl-L-methionine + 2dmmq7 <-> S-Adenosyl-homocysteine + H+ + mql7 in the cytosol. S-Adenosyl-L-Methione:Demethylmenaquinone Methyltransferase (EC 2.1.1.163), encoded by sau:SA1303.
- Demethylmenaquinol + S-Adenosyl-L-methionine <-> S-Adenosyl-homocysteine + H+ + Menaquinol in the cytosol. S-adenosyl-L-methione:demethylmenaquinol methyltransferase (EC 2.1.1.163), encoded by sau:SA1303.
- NADH + H+ + mql7 <-> NAD + Menaquinol in the cytosol. Nadh:Menaquinone Oxidoreductase (EC 1.6.5.2), encoded by mii:BTJ40_11310 or swa:A284_10550 or bmyo:BG05_2706 or pdh:B9T62_06150.
- L-Tyrosine + 2-Oxoglutarate <-> L-Glutamate + p-hydroxyphenylpyruvate in the cytosol. Tyrosine Transaminase (EC 2.6.1.1, 2.6.1.5, 2.6.1.57), encoded by suz:MS7_2682 or mdv:C5Q96_00430 or suz:MS7_0775 or tphg:FUT81_09625.
- delta-Tocopherol + S-Adenosyl-L-methionine -> beta-Tocopherol + S-Adenosyl-homocysteine + H+ in the cytosol. RXN-2562 (EC 2.1.1.95), encoded by cyn:Cyan7425_3207.
- gamma-Tocopherol + S-Adenosyl-L-methionine -> Vitamin E + S-Adenosyl-homocysteine + H+ in the cytosol. S-adenosyl-L-methionine:gamma-tocopherol 5-O-methyltransferase (EC 2.1.1.95), encoded by cyn:Cyan7425_3207.
- 4-Hydroxybenzoyl-CoA + H2O -> 4-Hydroxybenzoate + CoA + H+ in the cytosol. 4-Hydroxybenzoyl-CoA hydrolase (EC 3.1.2.23), encoded by ppud:DW66_4438.
- 2-Octaprenyl-6-methoxy-1,4-benzoquinone + S-Adenosyl-L-methionine -> 2-Octaprenyl-3-methyl-6-methoxy-1,4-benzoquinone + S-Adenosyl-homocysteine + H+ in the cytosol. rxn03397_c (EC 2.1.1.201), encoded by sau:SA1303.

Genes: suz:MS7_1000, mii:BTJ40_11310, swa:A284_10550, bmyo:BG05_2706, pdh:B9T62_06150, sar:SAR1019, suz:MS7_1002, suz:MS7_2682, mdv:C5Q96_00430, suz:MS7_0775, tphg:FUT81_09625, suz:MS7_1794, sam:MW1735, span:AWL63_07680, sau:SA0894, sdp:NCTC12225_02125, cyn:Cyan7425_3207, sac:SACOL1052, ppud:DW66_4438, sau:SA1303

Subsystem: Ubiquinone and other terpenoid-quinone biosynthesis